AGORA2 Clostridioides difficile QCD 66c26: Starch and sucrose metabolism
Organism: Clostridioides difficile QCD 66c26
14 reactions and 32 genes.

1. 1,4-beta-D-Glucan glucohydrolase (BGLA), EC 3.2.1.21
   cellobiose + Water => 2 D-glucose  (cytosol)
   Genes: QAC_RS0202190 or QAC_RS0215625 or QAC_RS0215425 or WP_009887803.1 or QAC_RS0204260

2. beta-glucosidase (methyl-alpha-D-glucoside) (MADGBG), EC 3.2.1.21
   Water + alpha-Methyl-D-glucoside <=> D-glucose + methanol  (cytosol)
   Genes: QAC_RS0204260 or QAC_RS0215425 or WP_009887803.1 or QAC_RS0215625 or QAC_RS0202190

3. beta-glucosidase (MBDGBG), EC 3.2.1.21
   Water + beta-Methylglucoside <=> D-glucose + methanol  (cytosol)
   Genes: QAC_RS0215625 or QAC_RS0202190 or WP_009887803.1 or QAC_RS0215425 or QAC_RS0204260

4. Maltose phosphorylase (MLTP4), EC 2.4.1.8
   Maltose + hydrogenphosphate <=> beta D-Glucose 1-phosphate + D-glucose  (cytosol)
   Genes: (QAC_RS0211085 or QAC_RS0215650) and (QAC_RS0211085 or QAC_RS0215650 or WP_009893513.1)

5. alpha,alpha-Trehalose:orthophosphate beta-D-glucosyltransferase (TREGLUDR2), EC 2.4.1.64
   hydrogenphosphate + Trehalose <=> beta D-Glucose 1-phosphate + D-glucose  (cytosol)
   Genes: (QAC_RS0211085 or QAC_RS0215650) and (QAC_RS0215650 or WP_009893513.1 or QAC_RS0211085)

6. Sucrose:sucrose 1F-beta-D-fructosyltransferase (S1FBFRCTSLT)
   2 Sucrose <=> 1F-beta-D-Fructosylsucrose + D-glucose  (cytosol)
   Genes: QAC_RS0218060 or KNZ77_RS17825 [WP_003427657.1]

7. beta-fructofuranosidase (FFSD), EC 3.2.1.26
   Water + Sucrose 6-phosphate => D-Fructose + D-Glucose 6-phosphate  (cytosol)
   Genes: QAC_RS0209325

8. glycogen synthase (ADPGlc) (GLCS1), EC 2.4.1.21
   ADP alpha-D-glucoside(2-) => ADP + Glycogen + proton  (cytosol)
   Genes: QAC_RS0204605

9. glycogen phosphorylase (GLCP)
   Glycogen + hydrogenphosphate => D-Glucose 1-phosphate  (cytosol)
   Genes: QAC_RS0204610 or WP_009892829.1

10. 3 phospho D glyceroyl phosphate alpha D glucose 1 phosphate 6 phosphotransferase (G16BPS)
   3-Phospho-D-glyceroyl phosphate + D-Glucose 1-phosphate <=> 3-Phospho-D-glycerate + Alpha-D-Glucose 1,6-bisphosphate  (cytosol)
   Genes: WP_009891452.1 or QAC_RS0217305

11. Alpha-Glucosidase (MALT), EC 3.2.1.20
   Water + Maltose => 2 D-glucose  (cytosol)
   Genes: (WP_009888301.1 or WP_009891419.1 or QAC_RS0215265) or (QAC_RS0214980 or WP_009891407.1 or QAC_RS0215370 or WP_009893662.1 or QAC_RS0212965)

12. maltose-6-phosphate hydrolase (MALT6PH), EC 3.2.1.122
   Water + Maltose 6-phosphate => D-Glucose 6-phosphate + D-glucose  (cytosol)
   Genes: KNZ77_RS04645 [WP_004454201.1] or QAC_RS0212670 or QAC_RS0215210 or QAC_RS0204495 or QAC_RS0206510

13. maltose O-acetyltransferase (MALTATr), EC 2.3.1.79
   Acetyl-CoA + Maltose <=> Acetyl-maltose + Coenzyme A  (cytosol)
   Genes: QAC_RS0204535 or WP_009888695.1

14. trehalose-6-phosphate hydrolase (TRE6PH), EC 3.2.1.93
   Water + alpha,alpha-Trehalose 6-phosphate => D-Glucose 6-phosphate + D-glucose  (cytosol)
   Genes: QAC_RS0215405

Genes: QAC_RS0202190, QAC_RS0215625, QAC_RS0215425, WP_009887803.1, QAC_RS0204260, QAC_RS0209325, WP_009891452.1, QAC_RS0217305, QAC_RS0204610, WP_009892829.1, QAC_RS0204605, WP_009888301.1, WP_009891419.1, QAC_RS0215265, QAC_RS0214980, WP_009891407.1, QAC_RS0215370, WP_009893662.1, QAC_RS0212965, KNZ77_RS04645, QAC_RS0212670, QAC_RS0215210, QAC_RS0204495, QAC_RS0206510, QAC_RS0204535, WP_009888695.1, QAC_RS0211085, QAC_RS0215650, WP_009893513.1, QAC_RS0218060, KNZ77_RS17825, QAC_RS0215405